Tyrosine metabolism in Homo sapiens
Subsystem of RECON1 (escher/escher.github.io), a genome-scale metabolic model of Homo sapiens. It holds 42 reactions and 38 genes.
The model file names no subsystems; reactions are grouped by the subsystem or pathway that their identifiers have in BiGG, VMH, KEGG or MetaCyc, so a group may be only a fragment of its pathway.

reaction | equation | compartment | EC | gene rule | PMID
3,4-Dihydroxyphenylacetate:amet O-methyltransferase | 3,4-Dihydroxyphenylacetate + S-Adenosyl-L-methionine → Homovanillate + h(c) + S-Adenosyl-L-homocysteine | cytosol | 2.1.1.6 | COMT or COMT | -
3,4-Dihydroxyphenylethyleneglycol:NAD+ oxidoreductase | Nicotinamide adenine dinucleotide - reduced + h(c) + 3,4-Dihydroxymandelaldehyde ⇌ 3,4-Dihydroxyphenylethyleneglycol + Nicotinamide adenine dinucleotide | cytosol | 1.1.1.1 | ADH7 or ADHFE1 or (ADH1A and ADH1C) or (ADH1A and ADH1B) or (ADH1B and ADH1C) or ADH4 or ADH5 or ADH6 | -
3-Hydroxy-L-tyrosine carboxy-lyase | h(c) + 3,4-Dihydroxy-L-phenylalanine → CO2 + Dopamine | cytosol | 4.1.1.28 | DDC | -
4-(2-Aminoethyl)-1,2-benzenediol:oxygen oxidoreductase(deaminating)(flavin-containing) | O2 + H2O + Dopamine → 3,4-Dihydroxyphenylacetaldehyde + Hydrogen peroxide + Ammonium | cytosol | 1.4.3.21, 1.4.3.4, 1.4.9.2 | AOC1 or AOC2 or AOC2 or AOC3 or MAOA or MAOB | -
dopamine beta-monooxygenase | O2 + Dopamine + L-Ascorbate → H2O + Dehydroascorbate + Norepinephrine | cytosol | 1.14.17.1 | MOXD1 or DBH | -
4-[(1R)-2-Amino-1-hydroxyethyl]-1,2-benzenediol:oxygen oxidoreductase(deaminating)(flavin-containing) | O2 + H2O + Norepinephrine → 3,4-Dihydroxymandelaldehyde + Hydrogen peroxide + Ammonium | cytosol | 1.4.3.4 | MAOA or MAOB | -
3,4-Dihydroxymandelaldehyde:NAD+ oxidoreductase | H2O + 3,4-Dihydroxymandelaldehyde + Nicotinamide adenine dinucleotide → 3,4-Dihydroxymandelate + 2 h(c) + Nicotinamide adenine dinucleotide - reduced | cytosol | 1.2.1.5 | ALDH3B1 or ALDH1A3 or ALDH3A1 | -
3-Methoxy-4-hydroxyphenylacetaldehyde:NAD+ oxidoreductase | H2O + Nicotinamide adenine dinucleotide + 3-Methoxy-4-hydroxyphenylacetaldehyde ⇌ Homovanillate + 2 h(c) + Nicotinamide adenine dinucleotide - reduced | cytosol | 1.2.1.5 | ALDH3B1 or ALDH1A3 or ALDH3B2 or ALDH3A1 | -
Dopaquinone isomerase 1 | Dopaquinone ⇌ 2-Carboxy-2,3-dihydro-5,6-dihydroxyindole + h(c) | cytosol | - | - | -
L-dopachrome isomerase 1 | O2 + 2 2-Carboxy-2,3-dihydro-5,6-dihydroxyindole → 2 H2O + 2 L-Dopachrome | cytosol | - | TYR | -
Dopachrome tautomerase | L-Dopachrome ⇌ 5,6-Dihydroxyindole-2-carboxylate | cytosol | 5.3.3.12 | DCT | -
Tyrosinase | 5,6-Dihydroxyindole-2-carboxylate → Melanin | cytosol | - | TYRP1 | -
formaldehyde dehydrogenase | Formaldehyde + Nicotinamide adenine dinucleotide + Reduced glutathione ⇌ S-Formylglutathione + h(c) + Nicotinamide adenine dinucleotide - reduced | cytosol | 1.1.1.284, 1.2.1.1 | ADH5 | -
S-Formylglutathione hydralase | H2O + S-Formylglutathione ⇌ Reduced glutathione + Formate + h(c) | cytosol | - | ESD | -
Hydrogen peroxide synthesis (NADPH dependent) | O2 + Nicotinamide adenine dinucleotide phosphate - reduced + h(c) → Nicotinamide adenine dinucleotide phosphate + Hydrogen peroxide | cytosol | 1.6.3.1 | DUOX1 or DUOX1 or DUOX2 | -
thyroid peroxidase | Hydrogen peroxide + 2 Iodide + 2 h(c) → Iodine + 2 H2O | cytosol | 1.11.1.8 | TPO or TPO or TPO or TPO or TPO | -
Iodide:hydrogen-peroxide oxidoreductase 2 | Iodine + 3-Iodo-L-tyrosine → 3,5-Diiodo-L-tyrosine + Iodide + h(c) | cytosol | 1.11.1.8 | TPO or TPO or TPO or TPO or TPO | -
Iodide:hydrogen-peroxide oxidoreductase 3 | 3-Iodo-L-tyrosine + 3,5-Diiodo-L-tyrosine + Hydrogen peroxide → 2 H2O + 2-Aminoacrylate + Triiodothyronine | cytosol | 1.11.1.8 | TPO or TPO or TPO or TPO or TPO | -
Triiodothyronine Sulfotransferase | 3'-Phosphoadenylyl sulfate + Triiodothyronine → Adenosine 3',5'-bisphosphate + Triiodothyronine sulfate + h(c) | cytosol | 2.8.2.1 | SULT1A1 or SULT1A1 or SULT1A1 or SULT1A1 or SULT1A1 | -
L-Tyrosine carboxy-lyase | h(c) + L-Tyrosine → Tyramine + CO2 | cytosol | 4.1.1.25, 4.1.1.28 | DDC | -
Tyramine Sulfotransferase | Tyramine + 3'-Phosphoadenylyl sulfate → Tyramine O-sulfate + Adenosine 3',5'-bisphosphate + h(c) | cytosol | - | SULT1A1 or SULT1A1 or SULT1A1 or SULT1A1 or SULT1A1 or SULT1A3 or SULT1A3 or SULT1A3 | -
Tyramine:oxygen oxidoreductase(deaminating)(flavin-containing) (cytosol) | O2 + H2O + Tyramine → Hydrogen peroxide + 4-Hydroxyphenylacetaldehyde + Ammonium | cytosol | 1.4.3.21, 1.4.3.22, 1.4.3.4 | MAOA or MAOB | -
Iodide:hydrogen-peroxide oxidoreductase 4 | Hydrogen peroxide + 2 3,5-Diiodo-L-tyrosine → L-Thyroxine + 2-Aminoacrylate + 2 H2O | cytosol | 1.11.1.8 | TPO or TPO or TPO or TPO or TPO | -
Iodide:hydrogen-peroxide oxidoreductase | Iodine + L-Tyrosine → 3-Iodo-L-tyrosine + Iodide + h(c) | cytosol | 1.11.1.8 | TPO or TPO or TPO or TPO or TPO | -
noradrenaline N-methyltransferase | Norepinephrine + S-Adenosyl-L-methionine → S-Adenosyl-L-homocysteine + Adrenaline + h(c) | cytosol | 2.1.1.28 | PNMT | -
4-[(1R)-1-Hydroxy-2-(methylamino)ethyl]-1,2-benzenediol:oxygen oxidoreductase(deaminating)(flavin-containing) | O2 + H2O + Adrenaline → Methylamine + 3,4-Dihydroxymandelaldehyde + Hydrogen peroxide | cytosol | 1.4.3.4 | MAOA or MAOB | -
Methylamine oxidase | Methylamine + O2 + H2O → Formaldehyde + Hydrogen peroxide + Ammonium | cytosol | 1.4.3.21, 1.4.3.6 | AOC1 or AOC2 or AOC2 or AOC3 | -
S-Adenosyl-L-methionine:catechol O-methyltransferase | S-Adenosyl-L-methionine + Adrenaline → S-Adenosyl-L-homocysteine + h(c) + Metanephrine | cytosol | 2.1.1.6 | COMTD1 | -
Norepinephrine Sulfotransferase | Norepinephrine + 3'-Phosphoadenylyl sulfate → Adenosine 3',5'-bisphosphate + Sulfate derivative of norepinephrine + h(c) | cytosol | - | SULT1A3 or SULT1A3 or SULT1A3 | -
S-Adenosyl-L-methionine:catechol O-methyltransferase | Norepinephrine + S-Adenosyl-L-methionine → L-Normetanephrine + S-Adenosyl-L-homocysteine + h(c) | cytosol | 2.1.1.6 | COMT or COMT or COMTD1 | -
monoamine oxidase (L-Normetanephrine) | O2 + H2O + L-Normetanephrine → 3-Methoxy-4-hydroxyphenylglycolaldehyde + Hydrogen peroxide + Ammonium | cytosol | 1.4.3.4 | MAOA or MAOB | -
3-Methoxy-4-hydroxyphenylglycolaldehyde:NAD+ oxidoreductase | H2O + 3-Methoxy-4-hydroxyphenylglycolaldehyde + Nicotinamide adenine dinucleotide → 3-Methoxy-4-hydroxymandelate + 2 h(c) + Nicotinamide adenine dinucleotide - reduced | cytosol | 1.2.1.5 | ALDH1A3 or ALDH3A1 or ALDH3B1 or ALDH3B2 | -
Dopamine:amet O-methyltransferase | S-Adenosyl-L-methionine + Dopamine → S-Adenosyl-L-homocysteine + 3-Methoxytyramine + h(c) | cytosol | 2.1.1.6 | COMT or COMT | -
3-Methoxytyramine:oxygen oxidoreductase (deaminating) | O2 + H2O + 3-Methoxytyramine → Hydrogen peroxide + Ammonium + 3-Methoxy-4-hydroxyphenylacetaldehyde | cytosol | 1.4.3.4 | MAOA or MAOB | -
Dopamine Sulfotransferase | Dopamine + 3'-Phosphoadenylyl sulfate → h(c) + Adenosine 3',5'-bisphosphate + Dopamine 3-O-sulfate | cytosol | 2.8.2.1 | SULT1A1 or SULT1A1 or SULT1A1 or SULT1A1 or SULT1A1 or SULT1A2 or SULT1A2 or SULT1A3 or SULT1A3 or SULT1A3 | -
4-Hydroxyphenylpyruvate:oxygen oxidoreductase | 3-(4-Hydroxyphenyl)pyruvate + O2 → Homogentisate + CO2 | cytosol | 1.13.11.27 | HPD | -
Homogentisate:oxygen 1,2-oxidoreductase (decyclizing) | Homogentisate + O2 → 4-Maleylacetoacetate + h(c) | cytosol | 1.13.11.5 | HGD | -
maleylacetoacetate isomerase | 4-Maleylacetoacetate → 4-Fumarylacetoacetate | cytosol | 5.2.1.2 | GSTZ1 or GSTZ1 or GSTZ1 | -
fumarylacetoacetase | 4-Fumarylacetoacetate + H2O → Acetoacetate + Fumarate + h(c) | cytosol | 3.7.1.2 | FAH | -
tyrosine 3-monooxygenase | O2 + Tetrahydrobiopterin + L-Tyrosine → 3,4-Dihydroxy-L-phenylalanine + Tetrahydrobiopterin-4a-carbinolamine | cytosol | - | TH or TH or TH | -
Tyrosine:dopa oxidase (dopaquinone producing 2) | 2 3,4-Dihydroxy-L-phenylalanine + O2 → 2 Dopaquinone + 2 H2O | cytosol | 1.14.18.1 | TYR | -
Tyrosine:dopa oxidase | O2 + 2 L-Tyrosine → 2 3,4-Dihydroxy-L-phenylalanine | cytosol | 1.14.18.1 | TYR | -